AGORA2 Streptococcus pneumoniae GA52612: Drug metabolism
Organism: Streptococcus pneumoniae GA52612
5 reactions and 3 genes.

1. Chloramphenicol Microbiota nitroreduction (CAP_NR)
   Chloramphenicol + H+ + NADPH ⇌ H2O + NADP+ + Nitrosochloramphenicol  (cytosol)
   Genes: 760858.3.553.peg

2. Clonazepam Microbiota nitroreduction (CZP_NR)
   Clonazepam + 3 H+ + 3 NADPH ⇌ 7-Aminoclonazepam + 2 H2O + 3 NADP+  (cytosol)
   Genes: 760858.3.553.peg

3. Cytidine Deaminase (Gemcitabine) (DFDCYTDD)
   Gemcitabine + H2O + H+ → 2,2-Difluorodeoxyuridine + Ammonium  (cytosol)
   Genes: 760858.3.762.peg

4. B-Galactosidase (Lactulose), Extracellular (GALASE_LACTLe)
   H2O + Lactulose → D-Fructose + D-Galactose  (extracellular space)
   Genes: 760858.3.581_8.peg

5. Nitrazepam Microbiota nitroreduction (NZP_NR)
   3 H+ + 3 NADPH + Nitrazepam, Benzalin, Neozepam ⇌ 7-Amino Nitrozepam + 2 H2O + 3 NADP+  (cytosol)
   Genes: 760858.3.553.peg